One subsystem of DF (cumbof/muODE), a genome-scale metabolic model of an organism or community that the file does not name: 11 reactions and 11 genes.

1. 1-(5-phospho-D-ribosyl)-ATP:diphosphate phospho-alpha-D-ribosyl-transferase, EC 2.4.2.17
   ATP + PRPP -> PPi + H+ + Phosphoribosyl-ATP  (cytosol)
   Genes: CP102279_1_1423
   KEGG R01071; MetaNetX MNXR96132

2. Phosphoribosyl-ATP pyrophosphohydrolase, EC 3.6.1.31
   H2O + Phosphoribosyl-ATP -> PPi + 2 H+ + Phosphoribosyl-AMP  (cytosol)
   Genes: CP102279_1_1426
   KEGG R04035; MetaNetX MNXR103155

3. 1-(5-phospho-D-ribosyl)-AMP 1,6-hydrolase, EC 3.5.4.19
   H2O + Phosphoribosyl-AMP <-> phosphoribosylformiminoaicar-phosphate  (cytosol)
   Genes: CP102279_1_1426
   KEGG R04037; MetaNetX MNXR103154

4. N-(5'-Phospho-D-ribosylformimino)-5-amino-1- (5''-phospho-D-ribosyl)-4-imidazolecarboxamide ketol-isomerase, EC 5.3.1.16
   H+ + phosphoribosylformiminoaicar-phosphate <-> phosphoribulosylformimino-AICAR-phosphate  (cytosol)
   Genes: CP102279_1_1426 or CP102279_1_1798 or CP102279_1_1815
   KEGG R04640; MetaNetX MNXR103169

5. Imidazole-glycerol-3-phosphate synthase, EC 4.3.2.10
   2 H+ + L-Glutamate + D-erythro-imidazol-glycerol-phosphate + AICAR <-> L-Glutamine + phosphoribulosylformimino-AICAR-phosphate  (cytosol)
   Genes: CP102279_1_2236 and CP102279_1_2237
   KEGG R04558; MetaNetX MNXR100811

6. L-Histidinol-phosphate phosphohydrolase, EC 3.1.3.15
   H2O + L-histidinol-phosphate -> Phosphate + L-Histidinol  (cytosol)
   Genes: CP102279_1_1345 or CP102279_1_1573
   KEGG R03013; MetaNetX MNXR100642

7. L-Histidinol:NAD+ oxidoreductase, EC 1.1.1.23
   H2O + 2 NAD + L-Histidinol -> 3 H+ + 2 NADH + L-Histidine  (cytosol)
   Genes: CP102279_1_1424
   KEGG R01158; MetaNetX MNXR100587

8. L-Histidinol:NAD+ oxidoreductase, EC 1.1.1.23
   NAD + L-Histidinol <-> H+ + NADH + L-Histidinal  (cytosol)
   Genes: CP102279_1_1424
   KEGG R03012; MetaNetX MNXR107887

9. L-Histidinal:NAD+ oxidoreductase, EC 1.1.1.23
   H2O + NAD + L-Histidinal -> 2 H+ + NADH + L-Histidine  (cytosol)
   Genes: CP102279_1_1424
   KEGG R01163; MetaNetX MNXR106847

10. 5-Amino-2-oxopentanoate:2-oxoglutarate aminotransferase, EC 2.6.1.9
   2-Oxoglutarate + L-histidinol-phosphate <-> L-Glutamate + imidazole acetol-phosphate  (cytosol)
   Genes: CP102279_1_2161
   KEGG R03243; MetaNetX MNXR95852

11. D-erythro-1-(Imidazol-4-yl)glycerol 3-phosphate hydro-lyase, EC 4.2.1.19
   D-erythro-imidazol-glycerol-phosphate -> H2O + imidazole acetol-phosphate  (cytosol)
   Genes: CP102279_1_1425
   KEGG R03457; MetaNetX MNXR100813

Subsystem: L-histidine biosynthesis